Anaplerotic Reactions in an organism or community that the file does not name
Subsystem of SRR9219891.asm1 (Gibbons-Lab/2021_microbiome_course_data), a genome-scale metabolic model of an organism or community that the file does not name. It holds 8 reactions and 11 genes.
The model file names no subsystems; reactions are grouped by the subsystem or pathway that their identifiers have in BiGG, VMH, KEGG or MetaCyc, so a group may be only a fragment of its pathway.

1. Isocitrate lyase (ICL), EC 4.1.3.1
   Isocitrate -> Glyoxylate + Succinate  (cytosol)
   Genes: k141_44_86

2. Malate synthase (MALS), EC 2.3.3.9
   Acetyl-CoA + Glyoxylate + H2O -> CoA + H+ + L-Malate  (cytosol)
   Genes: k141_100_36 or k141_44_87

3. Malic enzyme (NAD) (ME1), EC 1.1.1.38, 1.1.1.39
   L-Malate + NAD+ -> CO2 + NADH + Pyruvate  (cytosol)
   Genes: k141_60_203 or k141_96_8

4. Malic enzyme (NADP) (ME2), EC 1.1.1.40
   L-Malate + NADP+ -> CO2 + NADPH + Pyruvate  (cytosol)
   Genes: k141_60_203 or k141_96_8

5. Inorganic diphosphatase (PPA), EC 3.6.1.1
   H2O + Diphosphate -> H+ + 2 Phosphate  (cytosol)
   Genes: k141_60_232 or k141_70_112 or k141_70_149 or k141_86_25

6. Inorganic triphosphatase (PPA2), EC 3.6.1.25
   H2O + Inorganic triphosphate -> H+ + Phosphate + Diphosphate  (cytosol)
   Genes: k141_60_232 or k141_70_112

7. Phosphoenolpyruvate carboxylase (PPC), EC 4.1.1.31
   CO2 + H2O + Phosphoenolpyruvate -> H+ + Oxaloacetate + Phosphate  (cytosol)
   Genes: k141_62_103

8. Phosphoenolpyruvate carboxykinase (PPCK), EC 4.1.1.49
   ATP + Oxaloacetate -> ADP + CO2 + Phosphoenolpyruvate  (cytosol)
   Genes: k141_28_123

Genes: k141_44_86, k141_100_36, k141_44_87, k141_60_203, k141_96_8, k141_60_232, k141_70_112, k141_70_149, k141_86_25, k141_62_103, k141_28_123